One subsystem of Lahtvee2016 - Automatically generated model for S. cerevisiae - etoh60_1 (BioModels MODEL1511100006), a genome-scale metabolic model of Saccharomyces cerevisiae: 3 reactions.

- thiamin monophosphate + H2O => thiamin + phosphate in the cytosol. (DL)-glycerol-3-phosphatase 2 (EC 3.1.3.-), no gene assigned.
- ATP + thiamin => AMP + thiamin diphosphate in the cytosol. Thiamine pyrophosphokinase (EC 2.7.6.2), no gene assigned.
- ATP + thiamin monophosphate <=> ADP + thiamin diphosphate in the cytosol. Thiamin phosphate kinase (EC 2.7.4.16), no gene assigned.

Subsystem: Thiamine (vitamin B1) metabolism